657317.3 (emmamglass/PATHGENN): Valine, leucine and isoleucine degradation
Organism: Agathobacter rectalis M104/1
10 reactions and 4 genes.
The model file names no subsystems; reactions are grouped by the subsystem or pathway that their identifiers have in BiGG, VMH, KEGG or MetaCyc, so a group may be only a fragment of its pathway.
Gene identifiers with a prefix, such as ert:EUR_27500, appear to be sequence matches in KEGG and can belong to other species.

1. Valine Transaminase, EC 2.6.1.42, 2.6.1.6
   L-Valine + 2-Oxoglutarate <-> L-Glutamate + 3-Methyl-2-oxobutanoate  (cytosol)
   Genes: ert:EUR_27500

2. Isoleucine Transaminase, EC 2.6.1.42
   L-Isoleucine + 2-Oxoglutarate <-> L-Glutamate + 3MOP  (cytosol)
   Genes: ert:EUR_27500

3. BRANCHED-CHAINAMINOTRANSFERLEU-RXN, EC 2.6.1.42, 2.6.1.6, 2.6.1.67
   L-Leucine + 2-Oxoglutarate <-> L-Glutamate + 4MOP  (cytosol)
   Genes: ert:EUR_27500

4. 3-methyl-2-oxobutanoate dehydrogenase, 4-Methyl-2-oxopentanoate transforming, EC 1.2.4.4
   4MOP + TPP + H+ <-> 3-Methyl-1-hydroxybutyl-TPP + CO2  (cytosol)
   Genes: sta:STHERM_c19760

5. L-leucine:NAD+ oxidoreductase(deaminating), EC 1.4.1.9
   L-Leucine + H2O + NAD <-> 4MOP + NADH + NH3 + H+  (cytosol)
   Genes: fpal:HYN49_09730

6. 3-methyl-2-oxobutanoate dehydrogenase, 3-Methyl-2-oxopentanoate transforming, EC 1.2.4.4
   TPP + H+ + 3MOP <-> 2-Methyl-1-hydroxybutyl-TPP + CO2  (cytosol)
   Genes: sta:STHERM_c19760

7. 3-methyl-2-oxobutanoate dehydrogenase, EC 1.2.4.4
   TPP + H+ + 3-Methyl-2-oxobutanoate <-> CO2 + 2-Methyl-1-hydroxypropyl-TPP  (cytosol)
   Genes: sta:STHERM_c19760

8. 3-methyl-2-oxobutanoate dehydrogenase, 2-Methyl-1-hydroxypropyl-ThPP transforming, EC 1.2.4.4
   2-Methyl-1-hydroxypropyl-TPP + Lipoamide <-> TPP + S-(2-Methylpropionyl)-dihydrolipoamide  (cytosol)
   Genes: sta:STHERM_c19760

9. L-Valine:NAD+ oxidoreductase(deaminating), EC 1.4.1.-, 1.4.1.23, 1.4.1.9
   H2O + NAD + L-Valine <-> NADH + NH3 + H+ + 3-Methyl-2-oxobutanoate  (cytosol)
   Genes: fpal:HYN49_09730

10. Propionyl-Coa Carboxylase, EC 6.4.1.3
   ATP + Propionyl-CoA + H2CO3 -> D-methylmalonyl-CoA + ADP + Phosphate + H+  (cytosol)
   Genes: gka:GK2349